A KEGG organism pathway
Organism: Babesia bigemina (Eukaryotes > Protists > Alveolates > Apicomplexans)
Genes are placed on KEGG's reference pathway by orthology. The organism may not use every step.
Only part of this genome's gene assignments is listed here.

Reaction sequence 1:
(1) L-Glutamine => Carbamoyl phosphate. 2 ATP + L-Glutamine + HCO3- + H2O <=> 2 ADP + Orthophosphate + L-Glutamate + Carbamoyl phosphate (R00575, EC 6.3.5.5). Catalysed by carbamoyl-phosphate synthase / aspartate carbamoyltransferase: BBBOND_0311560.
(2) Carbamoyl phosphate => N-Carbamoyl-L-aspartate. Carbamoyl phosphate + L-Aspartate <=> Orthophosphate + N-Carbamoyl-L-aspartate (R01397, EC 2.1.3.2). Catalysed by aspartate carbamoyltransferase catalytic subunit: BBBOND_0207970; carbamoyl-phosphate synthase / aspartate carbamoyltransferase: BBBOND_0311560.
(3) N-Carbamoyl-L-aspartate => (S)-Dihydroorotate. (S)-Dihydroorotate + H2O <=> N-Carbamoyl-L-aspartate (R01993, EC 3.5.2.3). Catalysed by dihydroorotase: BBBOND_0313430.
(4) (S)-Dihydroorotate => Orotate. (S)-Dihydroorotate + Quinone <=> Orotate + Hydroquinone (R01868, EC 1.3.5.2). Catalysed by dihydroorotate dehydrogenase: BBBOND_0103050.
(5) Orotate + 5-Phospho-alpha-D-ribose 1-diphosphate => Orotidine 5'-phosphate. Orotidine 5'-phosphate + Diphosphate <=> Orotate + 5-Phospho-alpha-D-ribose 1-diphosphate (R01870, EC 2.4.2.10). Catalysed by orotate phosphoribosyltransferase: BBBOND_0403460.
(6) Orotidine 5'-phosphate => UMP. Orotidine 5'-phosphate <=> UMP + CO2 (R00965, EC 4.1.1.23). Catalysed by orotidine-5'-phosphate decarboxylase: BBBOND_0110040.

Reaction sequence 2:
(1) UMP <=> UDP. ATP + UMP <=> ADP + UDP (R00158, EC 2.7.4.14). Catalysed by UMP-CMP kinase: BBBOND_0102600.
(2) UDP <=> UTP. ATP + UDP <=> ADP + UTP (R00156, EC 2.7.4.6). Catalysed by nucleoside-diphosphate kinase: BBBOND_0309300.
(3) UTP => CTP. ATP + UTP + Ammonia <=> ADP + Orthophosphate + CTP (R00571, EC 6.3.4.2). Catalysed by CTP synthase: BBBOND_0104960. Alternatively: ATP + UTP + L-Glutamine + H2O <=> ADP + Orthophosphate + CTP + L-Glutamate (R00573, EC 6.3.4.2). Catalysed by CTP synthase: BBBOND_0104960.
(4) CTP <=> CDP. ATP + CDP <=> ADP + CTP (R00570, EC 2.7.4.6). Catalysed by nucleoside-diphosphate kinase: BBBOND_0309300.

Reaction sequence 3:
(1) IMP => N6-(1,2-Dicarboxyethyl)-AMP. GTP + IMP + L-Aspartate <=> GDP + Orthophosphate + N6-(1,2-Dicarboxyethyl)-AMP (R01135, EC 6.3.4.4). Catalysed by adenylosuccinate synthase: BBBOND_0105340.
(2) N6-(1,2-Dicarboxyethyl)-AMP => AMP. N6-(1,2-Dicarboxyethyl)-AMP <=> Fumarate + AMP (R01083, EC 4.3.2.2). Catalysed by adenylosuccinate lyase: BBBOND_0302130.
(3) AMP => ADP. ATP + AMP <=> 2 ADP (R00127, EC 2.7.4.3). Catalysed by adenylate kinase: BBBOND_0105480, BBBOND_0111260; adenylate kinase: BBBOND_0102765.
(4) ADP => ATP. ATP + NDP <=> ADP + Nucleoside triphosphate (R00331, EC 2.7.4.6). Catalysed by nucleoside-diphosphate kinase: BBBOND_0309300.

Reaction sequence 4 (genes listed for only part of it):
(1) Pantothenate => D-4'-Phosphopantothenate. ATP + Pantothenate <=> ADP + D-4'-Phosphopantothenate (R03018, EC 2.7.1.33). Catalysed by type II pantothenate kinase: BBBOND_0201180.
(2) D-4'-Phosphopantothenate => (R)-4'-Phosphopantothenoyl-L-cysteine. ATP + D-4'-Phosphopantothenate + L-Cysteine <=> AMP + Diphosphate + (R)-4'-Phosphopantothenoyl-L-cysteine (R04230, EC 6.3.2.51). Catalysed by phosphopantothenate---cysteine ligase (ATP): BBBOND_0308500.
(3) (R)-4'-Phosphopantothenoyl-L-cysteine => Pantetheine 4'-phosphate. (R)-4'-Phosphopantothenoyl-L-cysteine <=> Pantetheine 4'-phosphate + CO2 (R03269, EC 4.1.1.36). Catalysed by phosphopantothenoylcysteine decarboxylase: BBBOND_0103315.
(4) Pantetheine 4'-phosphate => Dephospho-CoA. Reaction R03035.
(5) Dephospho-CoA => CoA. ATP + Dephospho-CoA <=> ADP + CoA (R00130, EC 2.7.1.24). Catalysed by dephospho-CoA kinase: BBBOND_0107130.

Reaction sequence 5:
(1) L-Glutamate => gamma-L-Glutamyl-L-cysteine. ATP + L-Glutamate + L-Cysteine <=> ADP + Orthophosphate + gamma-L-Glutamyl-L-cysteine (R00894, EC 6.3.2.2). Catalysed by glutamate---cysteine ligase catalytic subunit: BBBOND_0206340.
(2) gamma-L-Glutamyl-L-cysteine => Glutathione. ATP + gamma-L-Glutamyl-L-cysteine + Glycine <=> ADP + Orthophosphate + Glutathione (R00497, EC 6.3.2.3). Catalysed by glutathione synthase: BBBOND_0210150.

Further reactions:
- L-Glutamate => L-Glutamyl-tRNA(Glu). tRNA(Glu) + L-Glutamate + ATP <=> L-Glutamyl-tRNA(Glu) + Diphosphate + AMP (R05578, EC 6.1.1.17). Catalysed by glutamyl-tRNA synthetase: BBBOND_0108340, BBBOND_0404120.
- Riboflavin => FMN. ATP + Riboflavin <=> ADP + FMN (R00549, EC 2.7.1.26). Catalysed by riboflavin kinase / FMN hydrolase: BBBOND_0207680.
- FMN => FAD. ATP + FMN <=> Diphosphate + FAD (R00161, EC 2.7.7.2). Catalysed by FAD synthetase: BBBOND_0206600.
- 4-Hydroxybenzoate + all-trans-Polyprenyl diphosphate => 4-Hydroxy-3-polyprenylbenzoate. all-trans-Polyprenyl diphosphate + 4-Hydroxybenzoate <=> 4-Hydroxy-3-polyprenylbenzoate + Diphosphate (R05000, EC 2.5.1.39). Catalysed by 4-hydroxybenzoate polyprenyltransferase: BBBOND_0301680.
- 2-Methoxy-6-all-trans-polyprenyl-1,4-benzoquinol => 5-Methoxy-2-methyl-3-(all-trans-polyprenyl)benzene-1,4-diol. S-Adenosyl-L-methionine + 2-Methoxy-6-all-trans-polyprenyl-1,4-benzoquinol <=> S-Adenosyl-L-homocysteine + 5-Methoxy-2-methyl-3-(all-trans-polyprenyl)benzene-1,4-diol (R09737, EC 2.1.1.201). Catalysed by 2-methoxy-6-polyprenyl-1,4-benzoquinol methylase: BBBOND_0312600.
- D-Fructose 6-phosphate => D-Mannose 6-phosphate. D-Mannose 6-phosphate <=> D-Fructose 6-phosphate (R00772, EC 5.3.1.8). Catalysed by mannose-6-phosphate isomerase: BBBOND_0313400.
- D-Mannose 6-phosphate <=> D-Mannose 1-phosphate (R01818, EC 5.4.2.8). Catalysed by phosphomannomutase: BBBOND_0107365.
- D-Mannose 1-phosphate => GDP-mannose. GTP + D-Mannose 1-phosphate <=> Diphosphate + GDP-mannose (R00885, EC 2.7.7.13). Catalysed by mannose-1-phosphate guanylyltransferase: BBBOND_0103440.
- Dihydrofolate <=> Tetrahydrofolate. Tetrahydrofolate + NAD+ <=> Dihydrofolate + NADH + H+ (R00936, EC 1.5.1.3). Catalysed by dihydrofolate reductase / thymidylate synthase: BBBOND_0200560.
- Dihydrofolate <=> Tetrahydrofolate. Tetrahydrofolate + NADP+ <=> Dihydrofolate + NADPH + H+ (R00939, EC 1.5.1.3). Catalysed by dihydrofolate reductase / thymidylate synthase: BBBOND_0200560.
- Tetrahydrofolate => 5,10-Methylenetetrahydrofolate. 5,10-Methylenetetrahydrofolate + Glycine + H2O <=> Tetrahydrofolate + L-Serine (R00945, EC 2.1.2.1). Catalysed by glycine hydroxymethyltransferase: BBBOND_0208910.
- Octanoyl-[acp] => [Lipoyl-carrier protein E2]-N6-octanoyl-L-lysine. Octanoyl-[acp] + Lipoyl-carrier protein E2 <=> [Lipoyl-carrier protein E2]-N6-octanoyl-L-lysine + Acyl-carrier protein (R12427, EC 2.3.1.181). Catalysed by lipoyl-AMP:Nepsilon-lysine lipoyltransferase / lipoyl(octanoyl) transferase: BBBOND_0206570.
- 7,8-Dihydroneopterin 3'-triphosphate => 7,8-Dihydroneopterin. 7,8-Dihydroneopterin 3'-triphosphate + 3 H2O <=> 7,8-Dihydroneopterin + 3 Orthophosphate (R04620, EC 3.1.3.1). Catalysed by alkaline phosphatase D: BBBOND_0207510, BBBOND_0207520.
- Heme => Heme O. Heme + H2O + trans,trans-Farnesyl diphosphate <=> Heme O + Diphosphate (R07411, EC 2.5.1.141). Catalysed by heme o synthase: BBBOND_0203310.
- Heme O => Heme A. Heme O + H2O + 2 Acceptor <=> Heme A + 2 Reduced acceptor (R07412, EC 1.17.99.9). Catalysed by heme a synthase: BBBOND_0303570.
- NAD+ => NADP+. ATP + NAD+ <=> ADP + NADP+ (R00104, EC 2.7.1.23). Catalysed by NAD+ kinase: BBBOND_0110640, BBBOND_0211850.
- Dihydrofolate <=> Folate. Dihydrofolate + NAD+ <=> Folate + NADH + H+ (R02235, EC 1.5.1.3). Catalysed by dihydrofolate reductase / thymidylate synthase: BBBOND_0200560.
- Folate => Tetrahydrofolate. Tetrahydrofolate + 2 NAD+ <=> Folate + 2 NADH + 2 H+ (R00937, EC 1.5.1.3). Catalysed by dihydrofolate reductase / thymidylate synthase: BBBOND_0200560.
- Folate => Tetrahydrofolate. Tetrahydrofolate + 2 NADP+ <=> Folate + 2 NADPH + 2 H+ (R00940, EC 1.5.1.3). Catalysed by dihydrofolate reductase / thymidylate synthase: BBBOND_0200560.
- Dihydrofolate <=> Folate. Dihydrofolate + NADP+ <=> Folate + NADPH + H+ (R02236, EC 1.5.1.3). Catalysed by dihydrofolate reductase / thymidylate synthase: BBBOND_0200560.
- Enzyme N6-(dihydrolipoyl)lysine <=> Enzyme N6-(lipoyl)lysine. Enzyme N6-(dihydrolipoyl)lysine + NAD+ <=> Enzyme N6-(lipoyl)lysine + NADH + H+ (R07618, EC 1.8.1.4). Catalysed by dihydrolipoyl dehydrogenase: BBBOND_0401000.
- L-Methionine => S-Adenosyl-L-methionine. Orthophosphate + Diphosphate + S-Adenosyl-L-methionine <=> ATP + L-Methionine + H2O (R00177, EC 2.5.1.6). Catalysed by S-adenosylmethionine synthetase: BBBOND_0313510.
- L-Cysteine => [Enzyme]-S-sulfanylcysteine. [Enzyme]-cysteine + L-Cysteine <=> [Enzyme]-S-sulfanylcysteine + L-Alanine (R07460, EC 2.8.1.7). Catalysed by cysteine desulfurase: BBBOND_0206170.
- Octanoic acid => [Lipoyl-carrier protein E2]-N6-octanoyl-L-lysine. ATP + Octanoic acid + Lipoyl-carrier protein E2 <=> [Lipoyl-carrier protein E2]-N6-octanoyl-L-lysine + AMP + Diphosphate (R12429, EC 6.3.1.20). Catalysed by lipoate---protein ligase: BBBOND_0401760.

This pathway is Biosynthesis of cofactors - Babesia bigemina.
KEGG pathway bbig01240
Class: Pathway map

Modules complete in this genome:
- Adenine ribonucleotide biosynthesis, IMP => ADP,ATP (M00049)
- De novo pyrimidine biosynthesis, glutamine (+ PRPP) => UMP (M00051)
- Pyrimidine ribonucleotide biosynthesis, UMP => UDP/UTP,CDP/CTP (M00052)
